One subsystem of bin7.mdl (vicru93/Community-scale-metabolic-modelling-in-AD), a genome-scale metabolic model of an organism or community that the file does not name: 5 reactions and 6 genes.
The model file names no subsystems; reactions are grouped by the subsystem or pathway that their identifiers have in BiGG, VMH, KEGG or MetaCyc, so a group may be only a fragment of its pathway.

1. UDP-N-acetyl-D-glucosamine:N-acetyl-alpha-D-muramyl(oyl-L-Ala-gamma-D-Glu-L-Lys-D-Ala-D-Ala)-diphosphoundecaprenol 4-beta-N-acetylglucosaminlytransferase, EC 2.4.1.227
   UDP-N-acetylglucosamine + MurAc(oyl-L-Ala-D-gamma-Glu-L-Lys-D-Ala-D-Ala)-diphospho- undecaprenol <-> UDP + Undecaprenyl-diphospho-N-acetylmuramoyl-(N-acetylglucosamine)-L-alanyl-gamma-D-glutamyl-L-lysyl-D-alanyl-D-alanine  (cytosol)
   Genes: bin7.fa_assembly.RAST.CDS.350 and bin7.fa_assembly.RAST.CDS.350_mRNA

2. UDP-N-acetylmuramoyl-L-alanyl-D-glutamyl-L-lysine:alanyl-D-alanine, EC 6.3.2.10
   ATP + Ala-Ala + UDP-N-acetylmuramoyl-L-alanyl-gamma-D-glutamyl-L-lysine -> ADP + Phosphate + H+ + UDPMurAc(oyl-L-Ala-D-gamma-Glu-L-Lys-D-Ala-D-Ala)  (cytosol)
   Genes: bin7.fa_assembly.RAST.CDS.802_mRNA and bin7.fa_assembly.RAST.CDS.802

3. Undecaprenyl-diphosphate phosphohydrolase, EC 3.6.1.27
   H2O + Bactoprenyl diphosphate -> Phosphate + 2 H+ + Undecaprenylphosphate  (cytosol)
   Genes: bin7.fa_assembly.RAST.CDS.1590 and bin7.fa_assembly.RAST.CDS.1590_mRNA

4. UDP-N-acetylmuramoyl-L-alanyl-gamma-D-glutamyl-meso-2,6-diaminopimeloyl-D-alanyl-D-alanine:undecaprenyl-phosphate phospho-N-acetylmuramoyl-pentapeptide-transferase, EC 2.7.8.13
   Undecaprenylphosphate + UDP-N-acetylmuramoyl-L-alanyl-D-glutamyl-6-carboxy-L-lysyl-D-alanyl- D-alanine -> UMP + Undecaprenyl-diphospho-N-acetylmuramoyl-L-alanyl-D-glutamyl-meso-2-6-diaminopimeloyl-D-alanyl-D-alanine  (cytosol)

5. UDP-N-acetyl-D-glucosamine:undecaprenyl-diphospho-N-acetylmuramoyl-L-alanyl-gamma-D-glutamyl-meso-2,6-diaminopimeloyl-D-alanyl-D-alanine 4-beta-N-acetylglucosaminlytransferase, EC 2.4.1.227
   UDP-N-acetylglucosamine + Undecaprenyl-diphospho-N-acetylmuramoyl-L-alanyl-D-glutamyl-meso-2-6-diaminopimeloyl-D-alanyl-D-alanine <-> UDP + Undecaprenyl-diphospho-N-acetylmuramoyl--N-acetylglucosamine-L-ala-D-glu-meso-2-6-diaminopimeloyl-D-ala-D-ala  (cytosol)
   Genes: bin7.fa_assembly.RAST.CDS.350 and bin7.fa_assembly.RAST.CDS.350_mRNA

Genes: bin7.fa_assembly.RAST.CDS.350, bin7.fa_assembly.RAST.CDS.350_mRNA, bin7.fa_assembly.RAST.CDS.802_mRNA, bin7.fa_assembly.RAST.CDS.802, bin7.fa_assembly.RAST.CDS.1590, bin7.fa_assembly.RAST.CDS.1590_mRNA

Subsystem: Peptidoglycan biosynthesis